One subsystem of SRR9205690.asm1 (Gibbons-Lab/2021_microbiome_course_data), a genome-scale metabolic model of an organism or community that the file does not name: 4 reactions and 3 genes.
The model file names no subsystems; reactions are grouped by the subsystem or pathway that their identifiers have in BiGG, VMH, KEGG or MetaCyc, so a group may be only a fragment of its pathway.

- CTP + D-Tagatose 6-phosphate => CDP + H+ + D-Tagatose 1,6-biphosphate in the cytosol. CT6PT, encoded by k141_35_118.
- Beta D-Galactose => D-Galactose in the cytosol. Aldose 1-epimerase (galactose) (EC 5.1.3.3), encoded by k141_34_22. Rhea 28675, 28676; MetaNetX MNXR99987.
- H2O + Raffinose => D-Galactose + Sucrose in the cytosol. Raffinose galactohydrolase (EC 3.2.1.22), encoded by k141_66_44. KEGG R01103, R06070; MetaNetX MNXR103419.
- D-Tagatose 6-phosphate + UTP => H+ + D-Tagatose 1,6-biphosphate + UDP in the cytosol. UT6PT, encoded by k141_35_118.

Subsystem: Galactose metabolism